One subsystem of Path2Models BMID000000141903, a genome-scale metabolic model of Caldicellulosiruptor lactoaceticus 6A: 1 reaction and 4 genes.
The model assigns no subsystems; reactions are grouped by the KEGG pathway of their KEGG reaction, so a group may be only a fragment of its pathway. Arrows are two-way because the pipeline did not curate directions.

reaction | equation | compartment | EC | gene rule | PMID
(1S,2R)-1-C-(indol-3-yl)glycerol 3-phosphate D-glyceraldehyde-3-phosphate-lyase | indole + D-glyceraldehyde 3-phosphate <=> (1S,2R)-1-C-(indol-3-yl)glycerol 3-phosphate(2-) | intracellular | 4.1.2.8, 4.2.1.20 | Calla_1103 or MetaCyc_GHP3_1128_MONOMER or MetaCyc_GHP3_1129_MONOMER or MetaCyc_GHP3_2414_MONOMER | -

Subsystem: Benzoxazinoid biosynthesis